iPiccel952 (pnnl/p_celeri_GEM): Retinol metabolism
Organism: an organism or community that the file does not name
16 reactions and 13 genes.

1. beta-carotene_15,15'-monooxygenase (CAROMO), EC 1.13.11.63, 1.14.99.36
   beta-Carotene + O2 → 2 all-trans-Retinal  (chloroplast)
   Genes: GENE4067097 or GENE4063338

2. retinol:NAD_oxidoreductase (TRETINOLOR1), EC 1.1.1.1, 1.1.1.105
   Nicotinamide adenine dinucleotide - reduced + all-trans-Retinal → Nicotinamide adenine dinucleotide + all-trans-Retinol  (chloroplast)

3. acetyl-CoA:retinol_O-acyltransferase (RETINOLACACT)
   Acetyl-CoA + all-trans-Retinol → Coenzyme A + all-trans-Retinyl acetate  (chloroplast)
   Genes: GENE4067271 or GENE4063758 or GENE4068792 or GENE4071740 or GENE4068792 or GENE4063758 or NF

4. all-trans-retinyl ester isomerohydrolase (acetate-utilizing) (RETACIH)
   H2O + all-trans-Retinyl acetate → Acetate + 11-cis-Retinol  (chloroplast)
   Genes: GENE4067097 or GENE4063338

5. palmitoyl-CoA:retinol O-acyltransferase (cis-retinol) (CRETINOLPMTACT), EC 2.3.1.76
   Palmitoyl-CoA (n-C16:0CoA) + 11-cis-Retinol → Coenzyme A + 11-cis-Retinyl palmitate  (chloroplast)
   Genes: GENE4067271 or GENE4063758 or GENE4068792 or GENE4071740 or GENE4068792 or GENE4063758 or NF

6. retinol_saturase (RETINOLSAT)
   Nicotinamide adenine dinucleotide phosphate - reduced + all-trans-Retinol → all-trans-13,14-Dihydroretinol + Nicotinamide adenine dinucleotide phosphate  (chloroplast)
   Genes: GENE4064448 or GENE4068626 or GENE4062575 or GENE4068626 or GENE4064448 or GENE4068626 or GENE4064448 or GENE4062575

7. palmitoyl-CoA:retinol O-acyltransferase (trans-retinol) (TRETINOLPMTACT), EC 2.3.1.76
   Palmitoyl-CoA (n-C16:0CoA) + all-trans-Retinol → Coenzyme A + all-trans-Retinyl palmitate  (chloroplast)
   Genes: GENE4067271 or GENE4063758 or GENE4068792 or GENE4071740 or GENE4068792 or GENE4063758 or NF

8. all-trans-retinyl ester isomerohydrolase (palmitate-utilizing) (RETPALMIH)
   H2O + all-trans-Retinyl palmitate → Hexadecanoate (n-C16:0) + 11-cis-Retinol  (chloroplast)
   Genes: GENE4067097 or GENE4063338

9. retinol:NADP_oxidoreductase (TRETINOLOR2), EC 1.1.1.-, 1.1.1.300
   Nicotinamide adenine dinucleotide phosphate - reduced + all-trans-Retinal → Nicotinamide adenine dinucleotide phosphate + all-trans-Retinol  (chloroplast)

10. 11-cis-retinol:NAD_oxidoreductase (CRETINOLOR1), EC 1.1.1.315
   Nicotinamide adenine dinucleotide - reduced + 11-cis-Retinal → Nicotinamide adenine dinucleotide + 11-cis-Retinol  (chloroplast)

11. 11-cis-retinol:NADP_oxidoreductase (CRETINOLOR2), EC 1.1.1.-
   Nicotinamide adenine dinucleotide phosphate - reduced + 11-cis-Retinal → Nicotinamide adenine dinucleotide phosphate + 11-cis-Retinol  (chloroplast)

12. rhodopsin retinyltransferase (spontaneous) (RHODOPSINRT)
   11-cis-Retinal → Rhodopsin  (chloroplast)
   Genes: NF or NF or GENE4063182 or GENE4064628 or GENE4066865 or GENE4063182 or GENE4064628 or GENE4066865 or NF or GENE4063182 or GENE4064628 or GENE4066865

13. rhodopsin photoisomerase (spontaneous, light-requiring) (RHODOPSINI)
   1.6 Photon (451 to 526 nm, blue/green) + Rhodopsin → Bathorhodopsin  (chloroplast)
   Genes: NF or NF or GENE4063182 or GENE4064628 or GENE4066865 or GENE4063182 or GENE4064628 or GENE4066865 or NF or GENE4063182 or GENE4064628 or GENE4066865

14. bathorhodopsin isomerase (spontaneous) (BATHORHODOPSINI)
   Bathorhodopsin → Lumirhodopsin  (chloroplast)
   Genes: NF or NF or GENE4063182 or GENE4064628 or GENE4066865 or GENE4063182 or GENE4064628 or GENE4066865 or NF or GENE4063182 or GENE4064628 or GENE4066865

15. lumirhodopsin isomerase (spontaneous) (LUMIRHODOPSINI)
   Lumirhodopsin → Metarhodopsin  (chloroplast)
   Genes: NF or NF or GENE4063182 or GENE4064628 or GENE4066865 or GENE4063182 or GENE4064628 or GENE4066865 or NF or GENE4063182 or GENE4064628 or GENE4066865

16. metarhodopsin hydrolase (spontaneous) (METARHODOPSINH)
   Metarhodopsin → all-trans-Retinal  (chloroplast)
   Genes: NF or NF or GENE4063182 or GENE4064628 or GENE4066865 or GENE4063182 or GENE4064628 or GENE4066865 or NF or GENE4063182 or GENE4064628 or GENE4066865